Bile acid metabolism in Levilactobacillus brevis
Subsystem of Lactobacillus brevis subsp gravesensis ATCC 27305 (princebaban11-AxcGod/Cognibiota_Insilico), a genome-scale metabolic model of Levilactobacillus brevis. It holds 3 reactions.
The model file names no subsystems; reactions are grouped by the subsystem or pathway that their identifiers have in BiGG, VMH, KEGG or MetaCyc, so a group may be only a fragment of its pathway.

1. 7-alpha-hydroxysteroid dehydrogenase (7AHSDH)
   Cholate + NAD+ <-> 3alpha,12alpha-Dihydroxy-7-oxo-5beta-cholanate + H+ + NADH  (cytosol)

2. 7-alpha hydroxysteroid dehydrogenase, NAD+ dependent, cholate specific (7AHSDHe)
   Cholate [extracellular] + NAD+ [cytosol] <-> 3alpha,12alpha-Dihydroxy-7-oxo-5beta-cholanate [extracellular] + H+ [cytosol] + NADH [cytosol]

3. 7-alpha hydroxysteroid dehydrogenase, NAD+ dependent, chenodeoxycholate specific (CDCA7aHSDHe)
   Chenodeoxycholate [extracellular] + NAD+ [cytosol] <-> 7-Dehydrochenodeoxycholic acid; 7oxo-3alpha-hydroxy-5beta-cholan-24-oic acid [extracellular] + H+ [cytosol] + NADH [cytosol]